AGORA2 Streptococcus pneumoniae 8190 05: Heme synthesis
Organism: Streptococcus pneumoniae 8190 05
7 reactions and 2 genes.

1. Ferrochelatase, Cytosol (FCLTc)
   Fe2+ + Protoporphyrin => 2 H+ + Protoheme  (cytosol)
   Genes: CN32_RS08005
   MetaNetX MNXR70157

2. glutamate-1-semialdehyde aminotransferase (G1SAT), EC 5.4.3.8
   L-Glutamate 1-semialdehyde <=> 5-Amino-4-oxopentanoate  (cytosol)
   MetaNetX MNXR2422

3. Porphobilinogen Synthase (PPBNGS), EC 4.2.1.24
   2 5-Amino-4-oxopentanoate => 2 H2O + H+ + Porphobilinogen  (cytosol)
   Rhea 24067; KEGG R00036; MetaNetX MNXR103095

4. Hydroxymethylbilane Synthase (HMBS), EC 2.5.1.61, 4.3.1.8
   H2O + 4 Porphobilinogen => Hydroxymethylbilane + 4 Ammonium  (cytosol)
   Rhea 13188; KEGG R00084; MetaNetX MNXR100658

5. Uroporphyrinogen-Iii Synthase (UPP3S), EC 4.2.1.75
   Hydroxymethylbilane => H2O + Uroporphyrinogen III  (cytosol)
   KEGG R03165; MetaNetX MNXR105139

6. Uroporphyrinogen Decarboxylase (Uroporphyrinogen Iii) (UPPDC1), EC 4.1.1.37
   4 H+ + Uroporphyrinogen III => 4 CO2 + Coproporphyrinogen III  (cytosol)
   KEGG R03197; MetaNetX MNXR105140

7. Coproporphyrinogen Oxidase (O2 Required) (CPPPGO), EC 1.3.3.3
   Coproporphyrinogen III + 2 H+ + O2 => 2 CO2 + 2 H2O + Protoporphyrinogen IX  (cytosol)
   Genes: CN32_RS09525
   Rhea 18260; KEGG R03220; MetaNetX MNXR96880

Genes: CN32_RS09525, CN32_RS08005